One subsystem of AGORA2 Lactobacillus animalis KCTC 3501, a genome-scale metabolic model of Lactobacillus animalis KCTC 3501, version 2.01: 5 reactions and 4 genes.
Reactions are grouped by the subsystem they have in other AGORA2 strains.

1. a-galactosidase (stachyose), EC 3.2.1.22
   Water + Stachyose ⇌ D-Galactose + Raffinose  (cytoplasm)
   Genes: g.3735.peg.1483
   MetaNetX MNXR35877

2. Raffinose galactohydrolase, EC 3.2.1.22
   Water + Raffinose → D-Galactose + Sucrose  (cytoplasm)
   Genes: g.3735.peg.1483
   MetaNetX MNXR32322

3. sucrose hydrolyzing enzyme, EC 3.2.1.26
   Water + Sucrose → D-Fructose + D-glucose  (cytoplasm)
   Genes: g.3735.peg.1472
   MetaNetX MNXR93687

4. raffinose hydrolyzing enzyme, EC 3.2.1.26
   Water + Raffinose → D-Fructose + Melibiose  (cytoplasm)
   Genes: g.3735.peg.1092 or g.3735.peg.1769
   MetaNetX MNXR84097

5. a-galactosidase (melibiose), EC 3.2.1.22
   Water + Melibiose → D-Galactose + D-glucose  (cytoplasm)
   Genes: g.3735.peg.1483
   MetaNetX MNXR93706

Genes: g.3735.peg.1483, g.3735.peg.1092, g.3735.peg.1769, g.3735.peg.1472

Subsystem: Plant polysaccharide degradation